SRR9206339.asm1 (Gibbons-Lab/2021_microbiome_course_data): Valine, leucine and isoleucine degradation
Organism: an organism or community that the file does not name
6 reactions and 3 genes.
The model file names no subsystems; reactions are grouped by the subsystem or pathway that their identifiers have in BiGG, VMH, KEGG or MetaCyc, so a group may be only a fragment of its pathway.

- Trans-2-Methylbut-2-enoyl-CoA + H2O → (S)-3-Hydroxy-2-methylbutyryl-CoA in the cytosol. 2 Methylprop 2 enoyl CoA  2 Methylbut 2 enoyl CoA (EC 4.2.1.17), no gene assigned.
- (S)-3-Hydroxy-2-methylbutyryl-CoA + NAD+ ⇌ 2-Methyl-3-acetoacetyl-CoA + H+ + NADH in the cytosol. 3 hydroxyacyl CoA dehydrogenase  2 Methylacetoacetyl CoA (EC 1.1.1.178, 1.1.1.35), encoded by k141_36_57.
- 2-Methyl-3-acetoacetyl-CoA + CoA → Acetyl-CoA + Propanoyl-CoA in the cytosol. 2-Methylacetyl-CoA thiolase (EC 2.3.1.16, 2.3.1.9), no gene assigned.
- 4-Methyl-2-oxopentanoate + CoA + NAD+ ⇌ CO2 + Isovaleryl-CoA + NADH in the cytosol. 2-oxoisovalerate dehydrogenase (acylating; 4-methyl-2-oxopentaoate) (EC 1.2.1.25), encoded by k141_23_1 or k141_57_81.
- 3-Methyl-2-oxobutanoate + CoA + NAD+ → CO2 + Isobutyryl-CoA + NADH in the cytosol. 2-oxoisovalerate dehydrogenase (acylating; 3-methyl-2-oxobutanoate) (EC 1.2.1.25), encoded by k141_23_1 or k141_57_81.
- (S)-3-Methyl-2-oxopentanoate + CoA + NAD+ → 2-Methylbutanoyl-CoA + CO2 + NADH in the cytosol. 2-oxoisovalerate dehydrogenase (acylating; 3-methyl-2-oxopentanoate) (EC 1.2.1.25), encoded by k141_23_1 or k141_57_81.